Pyruvate metabolism in Staphylococcus lugdunensis
Subsystem of 28035.9 (emmamglass/PATHGENN), a genome-scale metabolic model of Staphylococcus lugdunensis. It holds 12 reactions and 24 genes.
The model file names no subsystems; reactions are grouped by the subsystem or pathway that their identifiers have in BiGG, VMH, KEGG or MetaCyc, so a group may be only a fragment of its pathway.
Gene identifiers with a prefix, such as myg:ASO20_01050, appear to be sequence matches in KEGG and can belong to other species.

- (R)-S-Lactoylglutathione + H2O ⇌ GSH + H+ + D-Lactate in the cytosol. Glyoxalase Ii (EC 3.1.2.6), encoded by myg:ASO20_01050 or eac:EAL2_808p00330 or mgos:DIU38_001690 or slg:SLGD_01370 or slh:YH65_03670 or roc:HF520_14930 or mgk:FSB76_14000.
- (R)-S-Lactoylglutathione ⇌ 2-Oxopropanal + GSH in the cytosol. (R)-S-Lactoylglutathione methylglyoxal-lyase (isomerizing) (EC 4.4.1.5), encoded by hals:D7D81_08025 or meku:HUW50_21330 or ppsc:EHS13_03290 or pola:BXQ17_01820 or hut:Huta_2185.
- D-Lactate + NAD ⇌ NADH + Pyruvate + H+ in the cytosol. D-Lactate Dehydrogenase (EC 1.1.1.28), encoded by slg:SLGD_00428 or slg:SLGD_00476.
- CoA + Pyruvate ⇌ Acetyl-CoA + Formate in the cytosol. Pyruvate Formate Lyase (EC 2.3.1.54), encoded by slg:SLGD_00171.
- CoA + Acetyl adenylate ⇌ AMP + Acetyl-CoA + H+ in the cytosol. Acetyl Adenylate:Coa Acetyltransferase (EC 6.2.1.1), encoded by slg:SLGD_00376 or slg:SLGD_01199.
- ATP + Phosphate + Pyruvate → PPi + AMP + Phosphoenolpyruvate + 2 H+ in the cytosol. Ppdk (EC 2.7.9.1), encoded by slg:SLGD_00377.
- NTP + Pyruvate ⇌ NDP + Phosphoenolpyruvate + H+ in the cytosol. NTP:pyruvate O2-phosphotransferase (EC 2.7.1.40), encoded by slg:SLGD_01232.
- NAD + L-Malate ⇌ NADH + CO2 + Pyruvate in the cytosol. 'malic' enzyme (EC 1.1.1.38, 1.1.1.39), encoded by slg:SLGD_01228.
- O2 + Phosphate + Pyruvate + H+ → Acetylphosphate + CO2 + H2O2 in the cytosol. Pyruvate:oxygen 2-oxidoreductase (phosphorylating) (EC 1.2.3.3), encoded by slg:SLGD_00454.
- H2O + Acetylphosphate → Phosphate + Acetate + H+ in the cytosol. Acylphosphatase (EC 3.6.1.7), encoded by slg:SLGD_01498.
- ATP + Acetate → Acetyl adenylate + PPi in the cytosol. ATP:acetate adenylyltransferase (EC 6.2.1.1), encoded by slg:SLGD_00376 or slg:SLGD_01199.
- L-Malate + FAD ⇌ Oxaloacetate + FADH2 in the cytosol. (S)-Malate:(acceptor) oxidoreductase (EC 1.1.5.4), encoded by slg:SLGD_00674 or slg:SLGD_00379.

Genes: slg:SLGD_00428, slg:SLGD_00476, myg:ASO20_01050, eac:EAL2_808p00330, mgos:DIU38_001690, slg:SLGD_01370, slh:YH65_03670, roc:HF520_14930, mgk:FSB76_14000, hals:D7D81_08025, meku:HUW50_21330, ppsc:EHS13_03290, pola:BXQ17_01820, hut:Huta_2185, slg:SLGD_01498, slg:SLGD_00674, slg:SLGD_00379, slg:SLGD_00376, slg:SLGD_01199, slg:SLGD_00171, slg:SLGD_00377, slg:SLGD_01232, slg:SLGD_01228, slg:SLGD_00454